One subsystem of AGORA2 Escherichia coli KTE224, a genome-scale metabolic model of Escherichia coli KTE224, version 2.01: 20 reactions and 35 genes.

- N,N-diacetylchitobiose + H2O ⇌ 2 N-acetyl-D-glucosamine in the cytosol. Hexosaminidase (EC 3.2.1.52), encoded by WP_000529300.1.
- UDP-glucosamine ⇌ UDP-galactosamine in the cytosol. UDPglucosamine 4-epimerase, encoded by A17M_RS16375 or WP_001265443.1.
- ATP + D-Glucosamine → ADP + D-Glucosamine 6-phosphate + H+ in the cytosol. Hexokinase (D-Glucosamine:ATP) (EC 2.7.1.1, 2.7.1.8), encoded by WP_001207098.1 or A17M_RS09005.
- D-Glucosamine 6-phosphate + H2O → D-Fructose 6-phosphate + Ammonium in the cytosol. Glucosamine-6-Phosphate Deaminase (EC 3.5.99.6), encoded by WP_001237072.1 or WP_000766886.1 or A17M_RS16725.
- D-Fructose 6-phosphate + L-glutamine → D-Glucosamine 6-phosphate + L-glutamate in the cytosol. Glutamine-Fructose-6-Phosphate Transaminase (EC 2.6.1.16), encoded by 1181770.3.4136.peg.
- N-acetyl-D-glucosamine 6-phosphate(2-) ⇌ N-Acetyl-D-glucosamine 1-phosphate in the cytosol. Phosphoacetylglucosamine Mutase (EC 5.4.2.3), encoded by A17M_RS24000 or WP_000090646.1 or WP_000816471.1.
- N-Acetyl-D-glucosamine 1-phosphate + H+ + UTP → Diphosphate + UDP-N-acetyl-alpha-D-glucosamine(2-) in the cytosol. UDP-N-Acetylglucosamine Diphosphorylase (EC 2.7.7.23), encoded by 1181770.3.4137_5_4.peg.
- UDP-N-acetyl-alpha-D-glucosamine(2-) ⇌ UDP-N-acetyl-D-mannosamine in the cytosol. UDP-N-acetylglucosamine 2-epimerase (EC 5.1.3.14), encoded by WP_000723250.1 or A17M_RS04640 or A17M_RS00460 or WP_000866670.1.
- H2O + 2 NAD+ + UDP-N-acetyl-D-mannosamine → 3 H+ + 2 NADH + UDP-N-acetyl-D-mannosaminouronate in the cytosol. UDP-N-acetyl-D-mannosamine oxidoreductase (EC 1.1.1.336), encoded by A17M_RS00455 or WP_000006610.1.
- H2O + UDP-N-acetyl-alpha-D-glucosamine(2-) ⇌ N-acetyl-D-mannosamine + H+ + UDP in the cytosol. UDP-N-acetyl-D-glucosamine 2-epimerase (Hydrolysis) (EC 3.2.1.183, 5.1.3.14, 5.1.3.7), encoded by A17M_RS00460 or WP_000866670.1 or WP_000723250.1 or A17M_RS04640.
- N-acetyl-D-mannosamine + H2O + Phosphoenolpyruvate → N-acetylneuraminate + phosphate in the cytosol. N-acetylneuraminate synthase (EC 2.5.1.56, 4.1.3.19), encoded by WP_000066002.1 or A17M_RS04630.
- N-acetylneuraminate → N-acetyl-D-mannosamine + Pyruvate in the cytosol. N-Acetylneuraminate lyase (EC 4.1.3.3), encoded by (WP_000224714.1 or A17M_RS03285) or (WP_000224714.1 or A17M_RS03285).
- N-acetyl-D-mannosamine + ATP → N-acetyl-D-mannosamine 6-phosphate(2-) + ADP + H+ in the cytosol. N-Acetyl-D-Mannosamine Kinase (EC 2.7.1.60), encoded by WP_000209057.1 or A17M_RS03300.
- N-acetyl-D-mannosamine 6-phosphate(2-) ⇌ N-acetyl-D-glucosamine 6-phosphate(2-) in the cytosol. N-acetylmannosamine 6-phosphate epimerase (EC 5.1.3.9), encoded by A17M_RS03295.
- N-acetyl-D-glucosamine 6-phosphate(2-) + H2O → Acetate + D-Glucosamine 6-phosphate in the cytosol. N-Acetylglucosamine-6-Phosphate Deacetylase (EC 3.5.1.25), encoded by WP_000271158.1 or WP_001350451.1 or A17M_RS16730.
- N-acetyl-D-mannosamine + phosphate ⇌ N-acetyl-D-mannosamine 6-phosphate(2-) + H2O in the cytosol. N-Acetyl-D-mannosamine 6-phosphate hydrolase, encoded by WP_001350296.1.
- N-acetylneuraminate + CTP → CMP-N-acetyl-beta-neuraminate(2-) + Diphosphate in the cytosol. CMP Sialic Acid Synthase (EC 2.7.7.43), encoded by A17M_RS04635.
- UDP-N-acetyl-alpha-D-glucosamine(2-) ⇌ UDP-N-acetyl-D-galactosamine(2-) in the cytosol. UDP-N-Acetylglucosamine 4-Epimerase (EC 5.1.3.7), encoded by A17M_RS16375 or (WP_001265443.1 or A17M_RS16375).
- (R)-3-Hydroxytetradecanoyl-[acyl-carrier protein] + UDP-N-acetyl-alpha-D-glucosamine(2-) ⇌ acyl carrier protein + UDP-3-O-(3-hydroxytetradecanoyl)-N-acetylglucosamine in the cytosol. UDP-N-acetylglucosamine acyltransferase (EC 2.3.1.129), encoded by A17M_RS23005 or WP_000565966.1.
- Phosphoenolpyruvate + UDP-N-acetyl-alpha-D-glucosamine(2-) ⇌ phosphate + UDP-N-acetyl-3-O-(1-carboxyvinyl)-D-glucosamine in the cytosol. UDP-N-acetylglucosamine 1-carboxyvinyltransferase (EC 2.5.1.7), encoded by WP_000357259.1 or A17M_RS03430.

Genes: A17M_RS24000, WP_000090646.1, WP_000816471.1, WP_000066002.1, A17M_RS04630, WP_000224714.1, A17M_RS03285, WP_000271158.1, WP_001350451.1, A17M_RS16730, WP_000529300.1, A17M_RS03295, WP_000209057.1, A17M_RS03300, WP_001350296.1, A17M_RS04635, A17M_RS16375, WP_001265443.1, WP_001237072.1, WP_000766886.1, A17M_RS16725, 1181770.3.4136.peg, WP_001207098.1, A17M_RS09005, A17M_RS00455, WP_000006610.1, WP_000723250.1, A17M_RS04640, A17M_RS00460, WP_000866670.1, A17M_RS23005, WP_000565966.1, WP_000357259.1, A17M_RS03430, 1181770.3.4137_5_4.peg

Subsystem: Aminosugar metabolism